904144.3 (emmamglass/bacterialvaginosis_interactions), a genome-scale metabolic model of Gardnerella greenwoodii 101: subsystems with one or two reactions
The model file names no subsystems; reactions are grouped by the subsystem or pathway that their identifiers have in BiGG, VMH, KEGG or MetaCyc, so a group may be only a fragment of its pathway.
The model names genes by KEGG entries, such as gva:HMPREF0424_0896. These are probably homologs, not this organism's own genes.

Inositol phosphate metabolism
1. 1D-myo-Inositol 1-phosphate phosphohydrolase (rxn30897_c), EC 3.1.3.25
   Inositol 1-phosphate + H2O → L-Inositol + Phosphate  (cytosol)
   Genes: gva:HMPREF0424_0896
2. 1D-myo-Inositol 4-phosphate phosphohydrolase (rxn28169_c), EC 3.1.3.25
   Inositol 4-phosphate + H2O → Phosphate + L-Inositol  (cytosol)
   Genes: gva:HMPREF0424_0896

Naphthalene degradation
1. Alcohol:Nad+ Oxidoreductase (rxn31891_c), EC 1.1.1.1
   (2-Naphthyl)methanol + NAD ⇌ 2-Naphthaldehyde + NADH + H+  (cytosol)
   Genes: gva:HMPREF0424_0254
2. 1-Hydroxymethylnaphthalene:Nad+ Oxidoreductase (rxn04726_c), EC 1.1.1.1
   1-Naphthalenemethanol + NAD ⇌ 1-Naphthaldehyde + NADH + H+  (cytosol)
   Genes: gva:HMPREF0424_0254

Fatty Acid Degradation
1. primary_alcohol:NAD+ oxidoreductase (rxn05871_c), EC 1.1.1.1, 1.1.1.71
   1-Alcohol + NAD ⇌ RCHO + NADH + H+  (cytosol)
   Genes: gva:HMPREF0424_0254
2. Acetyl-Coa C-Acyltransferase, Putative / 3-Ketoacyl-Coa Thiolase, Putative (rxn31210_c), EC 2.3.1.9
   2 Acetyl-CoA ⇌ CoA + Acetoacetyl-CoA  (cytosol)
   Genes: gva:HMPREF0424_0362

Butanoate metabolism
1. butanal dehydrogenase (rxn34627_c), EC 1.2.1.10, 1.2.1.57, 1.2.1.87
   Butanal + NAD + CoA ⇌ Butyryl-CoA + NADH + H+  (cytosol)
   Genes: gva:HMPREF0424_0254
2. 4-Hydroxybutanoate:NAD+ oxidoreductase (rxn38972_c), EC 1.1.1.61, 1.2.1.16
   4-Oxobutanoate + NADH + H+ ⇌ 4-Hydroxybutanoate + NAD  (cytosol)
   Genes: gva:HMPREF0424_0561

Ubiquinone and other terpenoid-quinone biosynthesis
1. Tyrosine Transaminase (rxn37937_c), EC 2.6.1.1, 2.6.1.5, 2.6.1.57
   L-Tyrosine + 2-Oxoglutarate ⇌ p-hydroxyphenylpyruvate + L-Glutamate  (cytosol)
   Genes: gva:HMPREF0424_1220 or gva:HMPREF0424_0235
2. rxn04673 (rxn04673_c), EC 2.5.1.-
   1-4-Dihydroxy-2-naphthoate + Phytyl diphosphate → Demethylphylloquinone + CO2 + PPi + 2 H+  (cytosol)
   Genes: gva:HMPREF0424_0615

molybdenum cofactor biosynthesis
1. ATP:molybdopterin adenylyltransferase (rxn16574_c), EC 2.7.7.75
   Molybdopterin + ATP ⇌ 5'-O-{[({[(5aR,8R,9aR)-2-amino-4-oxo-6-sulfanyl-7-sulfido-3,5,5a,8,9a,10-hexahydro-4H-pyrano[3,2-g]pteridin-8-yl]methoxy}phosphinato)oxy]phosphinato}adenosine + PPi  (cytosol)
   Genes: bbay:A4V04_07180
2. Adenylyl-Molybdopterin:Molybdate Molybdate Transferase (Amp-Forming) (rxn16583_c), EC 2.10.1.1
   Molybdate + 5'-O-{[({[(5aR,8R,9aR)-2-amino-4-oxo-6-sulfanyl-7-sulfido-3,5,5a,8,9a,10-hexahydro-4H-pyrano[3,2-g]pteridin-8-yl]methoxy}phosphinato)oxy]phosphinato}adenosine + H+ ⇌ Mo-molybdopterin + H2O + AMP  (cytosol)
   Genes: iva:Isova_2221 or aai:AARI_04680 or lxl:KDY119_02433

Biotin metabolism
1. Biotin:CoA ligase (AMP-forming) (rxn00792_c), EC 6.2.1.11, 6.3.4.10, 6.3.4.11
   BIOT + ATP → Biotinyl-5-AMP + PPi  (cytosol)
   Genes: gva:HMPREF0424_1201 or wci:WS105_0555
2. Biotinyl-5'-AMP:apo-[carboxylase] ligase (AMP-forming) (rxn06864_c), EC 6.3.4.10, 6.3.4.11, 6.3.4.15
   Apo-[carboxylase] + Biotinyl-5-AMP ⇌ Holo-[carboxylase] + AMP + 2 H+  (cytosol)
   Genes: gva:HMPREF0424_1201 or wci:WS105_0555

Ascorbate and aldarate metabolism
1. rxn07486 (rxn07486_c), EC 2.7.1.69
   L-Ascorbate + Protein N-pros-phosphohistidine ⇌ L-Ascorbate 6-phosphate + Protein histidine  (cytosol)
   Genes: gva:HMPREF0424_0633 or gva:HMPREF0424_1267 or gva:HMPREF0424_1264 or gva:HMPREF0424_1266

Glutathione metabolism
1. Cytosol Aminopeptidase (rxn31689_c), EC 3.4.11.1, 3.4.11.2, 3.4.11.23
   R-S-Cysteinylglycine + H2O ⇌ R-S-Alanine + Glycine  (cytosol)
   Genes: gva:HMPREF0424_1149
2. L-cysteinylglycine dipeptidase (rxn32991_c), EC 3.4.11.1, 3.4.11.2, 3.4.11.23
   Cys-Gly + H2O ⇌ Glycine + L-Cysteine  (cytosol)
   Genes: gva:HMPREF0424_1149

D-Alanine metabolism
1. ALAR (rxn38030_c), EC 5.1.1.1
   L-Alanine ⇌ D-Alanine  (cytosol)
   Genes: gva:HMPREF0424_1052 or coa:DR71_1499 or rrs:RoseRS_2559
2. ALAALAr (rxn38070_c), EC 6.3.2.4
   2 D-Alanine + ATP → Ala-Ala + ADP + Phosphate + H+  (cytosol)
   Genes: gva:HMPREF0424_1233

Glycosphingolipid biosynthesis - ganglio series
1. N-Acetyl-D-galactosaminyl-(N-acetylneuraminyl)-D-galactosyl-D- glucosylceramide N-acetylhexosaminohydrolase (rxn15478_c), EC 3.2.1.52
   GM2 + H2O ⇌ N-Acetyl-beta-D-galactosamine + GM3  (cytosol)
   Genes: vig:BKP57_05100

Pentose and glucuronate interconversions
1. GALU (rxn38117_c), EC 2.7.7.9
   Glucose-1-phosphate + UTP ⇌ PPi + UDP-glucose  (cytosol)
   Genes: gva:HMPREF0424_0790
2. 2-Dehydro-3-Deoxy-D-Pentonate Glycolaldehyde-Lyase (Pyruvate-Forming) (rxn01306_c), EC 4.1.2.28
   2-Dehydro-3-deoxy-D-xylonate ⇌ Glycolaldehyde + Pyruvate  (cytosol)
   Genes: est:DN752_12410

Styrene degradation
1. Acrylamidase (rxn38278_c), EC 3.5.1.4
   Acrylamide + H2O → Acrylate + NH3  (cytosol)
   Genes: vei:Veis_0353 or lagg:B0E33_10030

Tryptophan metabolism
1. Indole Acetamide Hydrolase (rxn38702_c), EC 3.5.1.4
   Indole-3-acetamide + H2O → Indoleacetate + NH3  (cytosol)
   Genes: vei:Veis_0353 or lagg:B0E33_10030
2. Acetyl-CoA:aralkylamine N-acetyltransferase (rxn02084_c), EC 2.3.1.87
   Serotonin + Acetyl-CoA → N-Acetylserotonin + CoA + H+  (cytosol)
   Genes: sff:FOB90_08355

Aminoacyl-tRNA biosynthesis
1. Glu-Trna(Gln):L-Glutamine Amido-Ligase(Adp-Forming) (rxn10534_c), EC 6.3.5.7
   Glu-tRNA(Gln) + H2O + ATP + L-Glutamine ⇌ Gln-tRNA(Gln) + ADP + Phosphate + L-Glutamate + H+  (cytosol)
   Genes: gvg:HMPREF0421_20065 or gvg:HMPREF0421_20063 or gvg:HMPREF0421_20064 or nac:AQV86_03005
2. Asp-tRNA(Asn):L-glutamine amido-ligase (ADP-forming) (rxn11595_c), EC 6.3.5.6
   Asn-tRNA(Asn) + ADP + Phosphate + L-Glutamate + 2 H+ ⇌ Asp-tRNA(Asn) + H2O + ATP + L-Glutamine  (cytosol)
   Genes: gvg:HMPREF0421_20065 or gvg:HMPREF0421_20063 or gvg:HMPREF0421_20064 or nac:AQV86_03005

lactose degradation II
1. 3-Ketolactose Hydrolase (rxn38162_c), EC 3.2.1.23
   3-Ketolactose + H2O ⇌ beta-D-Glucose + 3-Keto-beta-D-galactose  (cytosol)
   Genes: bbp:BBPR_0482 or bbf:BBB_0459

Chlorocyclohexane and chlorobenzene degradation
1. Chloroacetic acid halidohydrolase (rxn03599_c), EC 3.8.1.2, 3.8.1.3
   Chloroacetic acid + H2O ⇌ Cl- + Glycolate + H+  (cytosol)
   Genes: gva:HMPREF0424_0848

Limonene and pinene degradation
1. 4-isopropenyl-7-methyloxepan-2-one lactonohydrolase (rxn14136_c), EC 3.1.1.83
   (4S,7R)-4-Isopropenyl-7-methyl-2-oxo-oxepanone + H2O → (3S)-6-Hydroxy-3-isopropenyl-heptanoate + H+  (cytosol)
   Genes: lmoi:VV02_08280

Caprolactam degradation
1. epsilon-Caprolactone lactonohydrolase (rxn02663_c), EC 3.1.1.-, 3.1.1.17
   2-Oxepanone + H2O → 6-Hydroxyhexanoate + H+  (cytosol)
   Genes: lmoi:VV02_08280

Glyoxylate and dicarboxylate metabolism
1. Phosphoglycolate Phosphatase, Glyoxysomal (rxn35247_c), EC 3.1.3.18
   2-Phosphoglycolate + H2O → Phosphate + Glycolate  (cytosol)
   Genes: gva:HMPREF0424_0795 or cgy:CGLY_10085
2. Formyltetrahydrofolate Hydrolase (rxn32194_c), EC 3.5.1.10
   H2O + 10-Formyltetrahydrofolate ⇌ Formate + H+ + Tetrahydrofolate  (cytosol)
   Genes: hje:HacjB3_04890

Nitrogen metabolism
1. ATP:carbamate phosphotransferase (rxn01016_c), EC 2.7.2.2
   Carbamate + ATP ⇌ ADP + Carbamoylphosphate  (cytosol)
   Genes: gva:HMPREF0424_0918 or gva:HMPREF0424_0917 or haxi:HAALTHF_04080n
2. reduced ferredoxin:dinitrogen oxidoreductase (ATP-hydrolysing) (rxn06874_c), EC 1.18.6.1
   N2 + 8 Reducedferredoxin + 16 H2O + 16 ATP ⇌ 8 Oxidizedferredoxin + H2 + 16 ADP + 16 Phosphate + 2 NH3 + 6 H+  (cytosol)
   Genes: rsp:RSP_0541

Synthesis and degradation of ketone bodies
1. Hydroxymethylglutaryl Coa Synthase, Mitochondrial (rxn30395_c), EC 2.3.3.10, 4.1.3.5
   Acetoacetyl-CoA + H2O + Acetyl-CoA → HMG-CoA + CoA + H+  (cytosol)
   Genes: gva:HMPREF0424_0359

N-Glycan biosynthesis
1. GDPmannose:dolichyl-phosphate O-beta-D-mannosyltransferase (rxn05918_c), EC 2.4.1.83
   GDP-mannose + Dolichyl phosphate + H+ ⇌ Dolichyl phosphate D-mannose + GDP  (cytosol)
   Genes: nsr:NS506_07821

Histidine metabolism
1. 5-Amino-2-oxopentanoate:2-oxoglutarate aminotransferase (rxn38148_c), EC 2.6.1.9
   imidazole acetol-phosphate + L-Glutamate ⇌ L-histidinol-phosphate + 2-Oxoglutarate  (cytosol)
   Genes: gva:HMPREF0424_0235

superpathway of seleno-compound metabolism
1. O3-Acetyl-L-serine acetate-lyase (adding hydrogen sulfide) (rxn35480_c), EC 2.5.1.47
   O-Acetyl-L-serine + Selenide ⇌ Selenocysteine + Acetate  (cytosol)
   Genes: gvg:HMPREF0421_21031 or pfla:Pflav_073950

Sulfur metabolism
1. alkanesulfonate, reduced-FMN:oxygen oxidoreductase (rxn07204_c), EC 1.14.14.5
   Alkanesulfonate + FMNH2 + O2 ⇌ H2O + FMN + Sulfite + RCHO  (cytosol)
   Genes: pam:PANA_1376

Fatty acid elongation
1. Acetyl-Coa C-Acyltransferase, Putative / 3-Ketoacyl-Coa Thiolase, Putative (rxn19980_c), EC 2.3.1.16, 2.3.1.9
   Acetyl-CoA + Butyryl-CoA ⇌ 3-Oxohexanoyl-CoA + CoA  (cytosol)
   Genes: gva:HMPREF0424_0362

cyanate degradation
1. Carbonic acid hydro-lyase (rxn37640_c), EC 4.2.1.1
   H+ + H2CO3 ⇌ H2O + CO2  (cytosol)
   Genes: gvh:HMPREF9231_0030

Benzoate degradation
1. 4-Carboxymethylbut-3-en-4-olide enol-lactonohydrolase (rxn02144_c), EC 3.1.1.24
   3-oxoadipate-enol-lactone + H2O ⇌ 3-Oxoadipate + H+  (cytosol)
   Genes: gau:GAU_3020

Steroid hormone biosynthesis
1. Estrone 3-sulfate sulfohydrolase (rxn02798_c), EC 3.1.6.1, 3.1.6.2
   Estrone 3-sulfate + H2O → Estrone + Sulfate + H+  (cytosol)
   Genes: vir:X953_15095

Butirosin and neomycin biosynthesis
1. FMN reductase (rxn13939_c), EC 1.5.1.-, 1.5.1.29, 1.5.1.38
   NADPH + FMN + H+ ⇌ NADP + FMNH2  (cytosol)
   Genes: gvg:HMPREF0421_20229

glycerol degradation V
1. Phosphoenolpyruvate:glycerone phosphotransferase (rxn00745_c), EC 2.7.1.121
   Glycerone + Phosphoenolpyruvate → Pyruvate + Glycerone-phosphate  (cytosol)
   Genes: aey:CDG81_05300

enterobacterial common antigen biosynthesis
1. Udp-N-Acetyl-D-Glucosamine:Undecaprenyl-Phosphate N-Acetyl-D-Glucosamine Phosphotransferase (rxn08040_c), EC 2.7.8.33
   UDP-N-acetylglucosamine + Undecaprenylphosphate ⇌ Undecaprenyl diphospho N-acetyl-glucosamine + UMP  (cytosol)
   Genes: gva:HMPREF0424_1083

Cyanoamino acid metabolism
1. (R)-Prunasin beta-D-glucohydrolase (rxn15343_c), EC 3.2.1.118
   H2O + (R)-Prunasin ⇌ Mandelonitrile + ALPHA-D-GLUCOSE  (cytosol)
   Genes: noa:BKM31_32915
2. amygdalin beta-glucosidase (rxn15387_c), EC 3.2.1.117
   (R)-Prunasin + ALPHA-D-GLUCOSE ⇌ (R)-Amygdalin + H2O  (cytosol)
   Genes: noa:BKM31_32915

Phenylpropanoid biosynthesis
1. Beta-D-Glucosyl-2-Coumarinate Glucohydrolase (rxn33569_c), EC 3.2.1.21
   beta-D-Glucosyl-2-coumarinate + H2O ⇌ 2-Coumarinate + beta-D-Glucose  (cytosol)
   Genes: noa:BKM31_32915

Biosynthesis of ansamycins
1. 1-deoxy-1-imino-D-erythrose 4-phosphate synthase (rxn38499_c), EC 2.2.1.1
   Aminofructose 6-phosphate + ribose-5-phosphate ⇌ Iminoerythrose 4-phosphate + Sedoheptulose7-phosphate  (cytosol)
   Genes: gva:HMPREF0424_0902

beta-Alanine metabolism
1. L-Alanine:3-oxopropanoate aminotransferase (rxn00656_c), EC 2.6.1.18
   3-Oxopropanoate + L-Alanine ⇌ beta-Alanine + Pyruvate  (cytosol)

hypotaurine degradation
1. rxn42436_c, EC 2.6.1.77
   Hypotaurine + Pyruvate ⇌ 2-sulfinoacetaldehyde + L-Alanine  (cytosol)
2. rxn44232_c
   H2O + 2-sulfinoacetaldehyde ⇌ Acetaldehyde + Sulfite  (cytosol)

Carotenoid biosynthesis
1. 4,4'-Diapophytoene:Fad Oxidoreductase (rxn07468_c), EC 1.3.8.2
   Dehydrosqualene → 4,4'-Diaponeurosporene + 6 H+  (cytosol)
2. 4,4'-Diapophytoene:Fad Oxidoreductase (rxn39847_c), EC 1.3.8.o
   3 FADH2 + 4,4'-Diaponeurosporene → 3 FAD + Dehydrosqualene  (cytosol)

superpathway of phospholipid biosynthesis I (bacteria)
1. Acyl-Coa:Sn-Glycerol-3-Phosphate 1-O-Acyltransferase (rxn10204_c), EC 2.3.1.15
   strcoa + Glycerol-3-phosphate ⇌ 1-octadecanoyl-sn-glycerol 3-phosphate + CoA  (cytosol)

L-methionine biosynthesis IV (archaea)
1. rxn41427_c, EC 2.8.1.m
   2 Reduced-ferredoxins + 3 H+ + H2S + L-Aspartate4-semialdehyde ⇌ 2 Oxidized-ferredoxins + H2O + Homocysteine  (cytosol)

cellulose degradation I (cellulosome)
1. rxn46555_c
   3 H2O + Cellotetraose ⇌ 4 D-Glucose  (cytosol)

fructoselysine and psicoselysine degradation
1. rxn11510 (rxn11510_c), EC 2.7.1.-, 2.7.1.218
   fructoselysine + ATP ⇌ Fructoselysine 6-phosphate + ADP + H+  (cytosol)

phosphopantothenate biosynthesis III (archaebacteria)
1. rxn46480_c, EC 2.1.2.11
   H2O + 3-Methyl-2-oxobutanoate + 5,10-Methylenetetrahydromethanopterin ⇌ 2-Dehydropantoate + H4MPT  (cytosol)

pyoverdine I biosynthesis
1. RXN-11126 (rxn21417_c)
   2 N5-formyl-N5-hydroxy-L-ornithine + L-2,4-Diaminobutyrate + L-Glutamate + L-Lysine + L-Arginine + 2 L-Serine + L-Tyrosine + 2 L-Threonine ⇌ ferribactin + 12 H2O  (cytosol)
2. rxn42091_c
   11 ATP + L-Glutamate + L-Lysine + L-Arginine + 2 L-Serine + L-Tyrosine + 2 L-Threonine + L-2,4-Diaminobutyrate + 2 N5-formyl-N5-hydroxy-L-ornithine ⇌ H2O + 11 PPi + 11 AMP + 22 H+ + ferribactin  (cytosol)

indole-3-acetate degradation
1. Anthranilate Hydroxylase (rxn17066_c), EC 1.14.12.1
   NADH-P-OR-NOP + O2 + 3 H+ + Anthranilate ⇌ Catechol + NAD(P)+ + CO2 + NH3  (cytosol)

superpathway of ergosterol biosynthesis I
1. squalene synthase (rxn23431_c), EC 2.5.1.21
   2 Farnesyldiphosphate + NADH-P-OR-NOP ⇌ Supraene + 2 PPi + H+ + NAD(P)+  (cytosol)

poly(ribitol phosphate) wall teichoic acid biosynthesis I (B. subtilis)
1. Udp-N-Acetyl-D-Mannosamine:N-Acetyl-Beta-D-Glucosaminyldiphosphoundecaprenol Beta-1,4-N-Acetylmannosaminyltransferase (rxn03852_c), EC 2.4.1.187
   Undecaprenyl diphospho N-acetyl-glucosamine + UDP-N-acetyl-D-mannosamine ⇌ N-Acetyl-beta-D-mannosaminyl-1,4-N-acetyl-D- glucosaminyldiphosphoundecaprenol + UDP  (cytosol)

archaetidylserine and archaetidylethanolamine biosynthesis
1. rxn45744_c
   (2S)-2,3-bis{[(3R,7R,11R)-3,7,11,15-tetramethylhexadecyl]oxy}propyl phosphate + 16 Oxidized-ferredoxins ⇌ 2,3-Bis-O-(geranylgeranyl)glycerol 1-phosphate + 16 H+ + 16 Reduced-ferredoxins  (cytosol)
2. rxn46348_c, EC 1.3.1.101
   8 NAD(P)+ + (2S)-2,3-bis{[(3R,7R,11R)-3,7,11,15-tetramethylhexadecyl]oxy}propyl phosphate ⇌ 8 H+ + 2,3-Bis-O-(geranylgeranyl)glycerol 1-phosphate + 8 NADH-P-OR-NOP  (cytosol)

iron reduction and absorption
1. RXN-9458.ce (rxn25583_c)
   2 Fe2+ [extracellular] ⇌ 2 Fe2+ [cytosol]

nitrogen fixation I (ferredoxin)
1. NITROGENASE-RXN (rxn20289_c), EC 1.18.6.1
   16 H2O + 16 ATP + N2 + 8 Reduced-ferredoxins ⇌ 16 ADP + 16 Phosphate + 2 NH3 + 6 H+ + H2 + 8 Oxidized-ferredoxins  (cytosol)

hydrogen production I
1. bifurcating [FeFe] hydrogenase (rxn22535_c), EC 1.12.1.4
   NAD + 2 H2 + 2 Oxidized-ferredoxins ⇌ NADH + 3 H+ + 2 Reduced-ferredoxins  (cytosol)